One subsystem of Path2Models BMID000000141417, a genome-scale metabolic model of Chlorobium chlorochromatii (strain CaD3): 6 reactions and 20 genes.
The model assigns no subsystems; reactions are grouped by the KEGG pathway of their KEGG reaction, so a group may be only a fragment of its pathway. Arrows are two-way because the pipeline did not curate directions.

reaction | equation | compartment | EC | gene rule | PMID
UDP-N-acetylmuramoyl-L-alanine:D-glutamate ligase(ADP-forming) | H(+) + ADP + phosphate + UDP-N-acetylmuramoyl-L-alanyl-D-glutamate(4-) <-> UDP-N-acetylmuramoyl-L-alaninate(3-) + ATP + D-glutamate | intracellular | 6.3.2.9 | Cag_0053 or MetaCyc_GHBW_54_MONOMER | -
glutamate racemase | L-glutamate <-> D-glutamate | intracellular | 5.1.1.3 | Cag_0573 or MetaCyc_GHBW_588_MONOMER | -
UDP-N-acetylmuramate:L-alanine ligase (ADP-forming) | H(+) + UDP-N-acetylmuramoyl-L-alaninate(3-) + ADP + phosphate <-> ATP + L-alanine zwitterion + UDP-N-acetyl-alpha-D-muramate | intracellular | 6.3.2.8 | Cag_0056 or MetaCyc_GHBW_57_MONOMER or MetaCyc_GHBW_458_MONOMER | -
L-Glutamine amidohydrolase | H2O + L-glutamine zwitterion <-> NH4(+) + L-glutamate | intracellular | 1.4.1.13, 1.4.7.1, 3.5.1.2, 3.5.1.38, 4.3.3.6, 6.3.5.4, 6.3.5.5 | Cag_1588 or MetaCyc_GHBW_113_MONOMER or MetaCyc_GHBW_180_MONOMER or MetaCyc_GHBW_193_MONOMER or MetaCyc_GHBW_194_MONOMER or MetaCyc_GHBW_552_MONOMER or MetaCyc_GHBW_595_MONOMER or MetaCyc_GHBW_1802_MONOMER or MetaCyc_GHBW_1967_MONOMER | -
L-glutamate:NAD+ oxidoreductase (deaminating) | H2O + NAD(+) + L-glutamate <-> H(+) + NADH(2-) + NH4(+) + 2-oxoglutarate | intracellular | 1.4.1.2, 1.4.1.3, 1.4.1.4 | Cag_0185 or Cag_0537 or Cag_0580 or Cag_1440 | -
L-Glutamate:NADP+ oxidoreductase (deaminating) | H2O + NADP(+) + L-glutamate <-> H(+) + NH4(+) + 2-oxoglutarate + NADPH | intracellular | 1.4.1.13, 1.4.1.2, 1.4.1.3, 1.4.1.4 | Cag_0185 or Cag_0537 or Cag_0580 or Cag_1440 or MetaCyc_GHBW_193_MONOMER or MetaCyc_GHBW_552_MONOMER or MetaCyc_GHBW_595_MONOMER or MetaCyc_GHBW_1967_MONOMER | -

Subsystem: D-Glutamine and D-glutamate metabolism